UDP-N-acetylmuramoyl-pentapeptide biosynthesis II (lysine-containing) in Granulicatella elegans ATCC 700633
Subsystem of Generated by homology with MetaCyc database (JunGeng/Microbiota-D3), a genome-scale metabolic model of Granulicatella elegans ATCC 700633. It holds 8 reactions and 9 genes.

reaction | equation | compartment | EC | gene rule | PMID
glutamate racemase | L-glutamate <=> D-glutamate | system | 5.1.1.3 | WP_020991316.1 | -
UDP-N-acetylmuramoylalanine--D-glutamate ligase;UDP-N-acetylmuramoyl-L-alaninemdashD-glutamate ligase | ATP + UDP-N-acetyl-alpha-D-muramoyl-L-alanine + D-glutamate => ADP + H+ + phosphate + UDP-N-acetyl-alpha-D-muramoyl-L-alanyl-D-glutamate | system | 6.3.2.9 | WP_006703028.1 | -
UDP-N-acetylmuramoyl-L-alanyl-D-glutamate--L-lysine ligase;UDP-N-acetylmuramoyl-L-alanyl-D-glutamate--lysine ligase | ATP + L-lysine + UDP-N-acetyl-alpha-D-muramoyl-L-alanyl-D-glutamate => ADP + UDP-N-acetyl-alpha-D-muramoyl-L-alanyl-gamma-D-glutamyl-L-lysine + H+ + phosphate | system | 6.3.2.7 | WP_006703030.1 | -
UDP-N-acetylmuramoyl-tripeptide--D-alanyl-D-alanine ligase | ATP + UDP-N-acetyl-alpha-D-muramoyl-L-alanyl-gamma-D-glutamyl-L-lysine + D-alanyl-D-alanine => ADP + UDP-N-acetyl-alpha-D-muramoyl-L-alanyl-gamma-D-glutamyl-L-lysyl-D-alanyl-D-alanine + H+ + phosphate | system | 6.3.2.10 | WP_006703552.1 | -
D-alanine-D-alanine ligase;D-alaninemdashD-alanine ligase;D-alanine--D-alanine ligase;D-alanine:D-alanine ligase | ATP + 2 D-alanine => ADP + D-alanyl-D-alanine + H+ + phosphate | system | 6.3.2.4 | WP_020991268.1 | -
UDP-N-acetylglucosamine 1-carboxyvinyltransferase;UDP-N-acetylglucosamine enolpyruvyl transferase | phosphoenolpyruvate + UDP-N-acetyl-alpha-D-glucosamine => phosphate + UDP-N-acetyl-alpha-D-glucosamine-enolpyruvate | system | 2.5.1.7 | WP_006702290.1 or WP_006703863.1 | -
UDP-N-acetylenolpyruvylglucosamine reductase;UDP-N-acetylenolpyruvoylglucosamine reductase | NADPH + H+ + UDP-N-acetyl-alpha-D-glucosamine-enolpyruvate => NADP+ + UDP-N-acetyl-alpha-D-muramate | system | 1.3.1.98 | WP_006702808.1 | -
UDP-N-acetylmuramatemdashL-alanine ligase;UDP-N-acetylmuramate--L-alanine ligase;UDP-N-acetylmuramoyl--L-alanine ligase | ATP + L-alanine + UDP-N-acetyl-alpha-D-muramate => ADP + UDP-N-acetyl-alpha-D-muramoyl-L-alanine + H+ + phosphate | system | 6.3.2.8 | WP_006702308.1 | -

Genes: WP_020991316.1, WP_020991268.1, WP_006703030.1, WP_006703552.1, WP_006702808.1, WP_006702290.1, WP_006703863.1, WP_006703028.1, WP_006702308.1